EMBL GEMs Alistipes obesi: Amino Acid Metabolism
Organism: Alistipes obesi
7 reactions and 5 genes.
The model file names no subsystems; reactions are grouped by the subsystem or pathway that their identifiers have in BiGG, VMH, KEGG or MetaCyc, so a group may be only a fragment of its pathway.

reaction | equation | compartment | EC | gene rule | PMID
ALAD_L: L-alanine dehydrogenase | L-Alanine + H2O + NAD+ -> H+ + NADH + Ammonium + Pyruvate | cytosol | 1.4.1.1 | WP_019129363.1 | -
CSPMDDH: Carboxyspermidine dehydrogenase | L-Aspartate 4-semialdehyde + H+ + NADPH + Putrescine -> H2O + NADP+ + Carboxyspermidine | cytosol | 1.5.1.43 | FMF02_RS11445 | -
CSPMDDC: Carboxynorspermidine decarboxylase | H+ + Carboxyspermidine -> CO2 + Spermidine | cytosol | 4.1.1.96 | WP_019129583.1 | -
PACCOAL3: Phenylacetate-CoA ligase (indoleacetate) | ATP + CoA + Indole 3 acetate -> AMP + Diphosphate + S-2-(indol-3-yl)acetyl-CoA | cytosol | - | - | -
PLPS: Pyridoxal-5-phosphate synthase | Glyceraldehyde 3-phosphate + L-Glutamine + Alpha-D-Ribose 5-phosphate -> L-Glutamate + H+ + 3 H2O + Phosphate + Pyridoxal 5'-phosphate | cytosol | - | - | -
ORNTAC: Ornithine transacetylase | N2-Acetyl-L-ornithine + L-Glutamate <-> N-Acetyl-L-glutamate + Ornithine | cytosol | 2.3.1.35 | WP_019131337.1 | -
STPT1: Phosphoserine:homoserine phosphotransferase | L-Homoserine + O-Phospho-L-serine -> O-Phospho-L-homoserine + L-Serine | cytosol | - | FMF02_RS11250 | -